Unified Creole Potato Metabolic Model (oquinterol/GEMs-Phureja-Creole): Terpenoid backbone biosynthesis
Organism: an organism or community that the file does not name
24 reactions and 50 genes.
The model file names no subsystems; reactions are grouped by the subsystem or pathway that their identifiers have in BiGG, VMH, KEGG or MetaCyc, so a group may be only a fragment of its pathway.

1. Isopentenyl-diphosphate delta3-delta2-isomerase (rxn00830_m0), EC 5.3.3.2
   Isopentenyldiphosphate <-> DMAPP  (m0)
   Genes: g63526.t1 or g64553.t1 or g86910.t1

2. reac_398 (rxn01213_m0), EC 2.5.1.1
   Isopentenyldiphosphate + DMAPP <-> PPi + H+ + Geranyldiphosphate  (m0)
   Genes: g119430.t1 or g124232.t1 or g127316.t1 or g139220.t1 or g160242.t1 or g160244.t1 or g160246.t1 or g175199.t1 or g175995.t1 or g194147.t1 or g201795.t1 or g202976.t1 or g33317.t1 or g33318.t1 or g33320.t1 or g33321.t1 or g68782.t1

3. trans,trans-Farnesyl-diphosphate:isopentenyl-diphosphate (rxn01486_m0), EC 2.5.1.29
   Isopentenyldiphosphate + Farnesyldiphosphate <-> PPi + H+ + Geranylgeranyl diphosphate  (m0)
   Genes: g119430.t1 or g139220.t1 or g175199.t1 or g175995.t1 or g33317.t1 or g33318.t1 or g33320.t1 or g33321.t1 or g68782.t1

4. trans,trans-Farnesyl-diphosphate:isopentenyl-diphosphate (rxn01486_r0), EC 2.5.1.29
   Isopentenyldiphosphate + Farnesyldiphosphate <-> PPi + H+ + Geranylgeranyl diphosphate  (r0)
   Genes: g119430.t1 or g139220.t1 or g175199.t1 or g175995.t1 or g33317.t1 or g33318.t1 or g33320.t1 or g33321.t1 or g68782.t1

5. (R)-Mevalonate:NADP+ oxidoreductase (CoA acylating) (rxn01501_c0), EC 1.1.1.34
   2 NADP + CoA + Mevalonic acid <-> 2 NADPH + 2 H+ + HMG-CoA  (cytosol)
   Genes: g153794.t1 or g153795.t1 or g156899.t1 or g156900.t1 or g159470.t1 or g159471.t1 or g186403.t1 or g186404.t1 or g21988.t1 or g21989.t1 or g28381.t1 or g30153.t1 or g32952.t1 or g34849.t1 or g44730.t1 or g69128.t1

6. (R)-Mevalonate:NADP+ oxidoreductase (CoA acylating) (rxn01501_r0), EC 1.1.1.34
   2 NADP + CoA + Mevalonic acid <-> 2 NADPH + 2 H+ + HMG-CoA  (r0)
   Genes: g153794.t1 or g153795.t1 or g156899.t1 or g156900.t1 or g159470.t1 or g159471.t1 or g186403.t1 or g186404.t1 or g21988.t1 or g21989.t1 or g28381.t1 or g30153.t1 or g32952.t1 or g34849.t1 or g44730.t1 or g69128.t1

7. ATP:(R)-mevalonate 5-phosphotransferase (rxn01607_c0), EC 2.7.1.36
   ATP + Mevalonic acid <-> ADP + H+ + 5-phosphomevalonate  (cytosol)
   Genes: g23007.t1

8. ATP:(R)-5-phosphomevalonate phosphotransferase (rxn02322_c0), EC 2.7.4.2
   ATP + H+ + 5-phosphomevalonate <-> ADP + 5-diphosphomevalonate  (cytosol)
   Genes: g100051.t1 or g100055.t1 or g137621.t1 or g98969.t1 or g98975.t1

9. ATP:(R)-5-diphosphomevalonate carboxy-lyase (dehydrating) (rxn00829_c0), EC 4.1.1.33
   ATP + 5-diphosphomevalonate <-> ADP + Phosphate + CO2 + Isopentenyldiphosphate  (cytosol)
   Genes: g175661.t1 or g176537.t1 or g49049.t1

10. Isopentenyl-diphosphate delta3-delta2-isomerase (rxn00830_c0), EC 5.3.3.2
   Isopentenyldiphosphate <-> DMAPP  (cytosol)
   Genes: g63526.t1 or g64553.t1 or g86910.t1

11. reac_398 (rxn01213_c0), EC 2.5.1.1
   Isopentenyldiphosphate + DMAPP <-> PPi + H+ + Geranyldiphosphate  (cytosol)
   Genes: g119430.t1 or g124232.t1 or g127316.t1 or g139220.t1 or g160242.t1 or g160244.t1 or g160246.t1 or g175199.t1 or g175995.t1 or g194147.t1 or g201795.t1 or g202976.t1 or g33317.t1 or g33318.t1 or g33320.t1 or g33321.t1 or g68782.t1

12. Geranyl-diphosphate:isopentenyl-diphosphate geranyltrans-transferase (rxn01466_c0), EC 2.5.1.10
   Isopentenyldiphosphate + Geranyldiphosphate <-> PPi + H+ + Farnesyldiphosphate  (cytosol)
   Genes: g119430.t1 or g139220.t1 or g160242.t1 or g160244.t1 or g160246.t1 or g175199.t1 or g175995.t1 or g194147.t1 or g201795.t1 or g202976.t1 or g33317.t1 or g33318.t1 or g33320.t1 or g33321.t1 or g68782.t1

13. ATP:(R)-5-phosphomevalonate phosphotransferase (rxn02322_x0), EC 2.7.4.2
   ATP + H+ + 5-phosphomevalonate <-> ADP + 5-diphosphomevalonate  (compartment x0)
   Genes: g100051.t1 or g100055.t1 or g137621.t1 or g98969.t1 or g98975.t1

14. ATP:(R)-5-diphosphomevalonate carboxy-lyase (dehydrating) (rxn00829_x0), EC 4.1.1.33
   ATP + 5-diphosphomevalonate <-> ADP + Phosphate + CO2 + Isopentenyldiphosphate  (compartment x0)
   Genes: g175661.t1 or g176537.t1 or g49049.t1

15. CTP: 2-C-Methyl-D-erythritol 4-phosphate cytidylyltransferase (rxn03907_d0), EC 2.7.7.60
   CTP + 2-C-methyl-D-erythritol4-phosphate <-> PPi + 4--cytidine5-diphospho-2-C-methyl-D-erythritol  (d0)
   Genes: g23398.t1

16. ATP: 4-(Cytidine 5'-diphospho)-2-C-methyl-D-erythritol (rxn03908_d0), EC 2.7.1.148
   ATP + 4--cytidine5-diphospho-2-C-methyl-D-erythritol <-> ADP + H+ + 2-phospho-4--cytidine5-diphospho-2-C-methyl-D-erythritol  (d0)
   Genes: g1798.t1 or g2899.t1

17. 2-Phospho-4-(cytidine 5'-diphospho)-2-C-methyl-D-erythritol (rxn03910_d0), EC 4.6.1.12
   2-phospho-4--cytidine5-diphospho-2-C-methyl-D-erythritol <-> CMP + 2-C-methyl-D-erythritol2-4-cyclodiphosphate  (d0)
   Genes: g138473.t1

18. 1-Deoxy-D-xylulose-5-phosphate isomeroreductase (rxn03958_d0), EC 1.1.1.267
   NADP + 2-C-methyl-D-erythritol4-phosphate <-> NADPH + H+ + 1-deoxy-D-xylulose5-phosphate  (d0)
   Genes: g46863.t1

19. Isopentenyl-diphosphate delta3-delta2-isomerase (rxn00830_d0), EC 5.3.3.2
   Isopentenyldiphosphate <-> DMAPP  (d0)
   Genes: g63526.t1 or g64553.t1 or g86910.t1

20. dimethyallyl diphosphate:NADP+ oxidoreductase (rxn04996_d0), EC 1.17.1.2
   H2O + NADP + DMAPP <-> NADPH + H+ + 1-Hydroxy-2-methyl-2-butenyl 4-diphosphate  (d0)

21. isopentenyl-diphosphate:NAD(P)+ oxidoreductase (rxn04113_d0), EC 1.17.1.2
   NADPH + H+ + 1-Hydroxy-2-methyl-2-butenyl 4-diphosphate <-> H2O + NADP + Isopentenyldiphosphate  (d0)

22. trans,trans-Farnesyl-diphosphate:isopentenyl-diphosphate (rxn01486_d0), EC 2.5.1.29
   Isopentenyldiphosphate + Farnesyldiphosphate <-> PPi + H+ + Geranylgeranyl diphosphate  (d0)
   Genes: g119430.t1 or g139220.t1 or g175199.t1 or g175995.t1 or g33317.t1 or g33318.t1 or g33320.t1 or g33321.t1 or g68782.t1

23. 1-hydroxy-2-methyl-2-(E)-butenyl 4-diphosphate reductase (ipdp) (rxn08756_d0), EC 1.17.1.2
   NADH + H+ + 1-Hydroxy-2-methyl-2-butenyl 4-diphosphate <-> H2O + NAD + Isopentenyldiphosphate  (d0)

24. 1-hydroxy-2-methyl-2-(E)-butenyl 4-diphosphate reductase (dmpp) (rxn08352_d0), EC 1.17.1.2
   NADH + H+ + 1-Hydroxy-2-methyl-2-butenyl 4-diphosphate <-> H2O + NAD + DMAPP  (d0)